AGORA2 Erysipelotrichaceae nov ERR1022369: Thiamine metabolism
Organism: Erysipelotrichaceae nov ERR1022369
8 reactions and 6 genes.

1. 4-amino-5-hydroxymethyl-2-methylpyrimidine synthetase
   5-amino-1-(5-phospho-D-ribosyl)imidazole + H2O => 4-Amino-5-hydroxymethyl-2-methylpyrimidine + glycolaldehyde + 0.5 O2 + phosphate  (cytosol)
   Genes: ERR1022369.contigs.RAST.CDS.4434

2. hydroxymethylpyrimidine kinase (ATP), EC 2.7.1.49
   4-Amino-5-hydroxymethyl-2-methylpyrimidine + ATP => 4-Amino-2-methyl-5-phosphomethylpyrimidine + ADP + H+  (cytosol)
   Genes: ERR1022369.contigs.RAST.CDS.4533

3. phosphomethylpyrimidine kinase, EC 2.7.4.7
   4-Amino-2-methyl-5-phosphomethylpyrimidine + ATP => 2-Methyl-4-amino-5-hydroxymethylpyrimidine diphosphate + ADP  (cytosol)
   Genes: ERR1022369.contigs.RAST.CDS.4533

4. thiamine-phosphate diphosphorylase, EC 2.5.1.3
   2-Methyl-4-amino-5-hydroxymethylpyrimidine diphosphate + 4-Methyl-5-(2-phosphoethyl)-thiazole + H+ => Diphosphate + Thiamin monophosphate  (cytosol)
   Genes: ERR1022369.contigs.RAST.CDS.3541

5. 4-amino-2-methyl-5-phosphomethylpyrimidine synthetase
   5-amino-1-(5-phospho-D-ribosyl)imidazole + H2O + NAD+ => 4-Amino-2-methyl-5-phosphomethylpyrimidine + 2 Formate + 3 H+ + NADH  (cytosol)

6. hydroxyethylthiazole kinase, EC 2.7.1.50
   4-Methyl-5-(2-hydroxyethyl)-thiazole + ATP => 4-Methyl-5-(2-phosphoethyl)-thiazole + ADP + H+  (cytosol)
   Genes: ERR1022369.contigs.RAST.CDS.3540

7. thiazole phosphate synthesis
   ATP + L-cysteine + 1-deoxy-D-xylulose 5-phosphate + L-tyrosine => 4-Hydroxy-benzyl alcohol + 4-Methyl-5-(2-phosphoethyl)-thiazole + L-alanine + AMP + CO2 + H2O + H+ + Diphosphate  (cytosol)
   Genes: unknown genes and ERR1022369.contigs.RAST.CDS.3771 and unknown gene

8. Thiamin Pyrophosphokinase (Ec 2.7.6.2)
   ATP + Thiamin => AMP + H+ + Thiamine diphosphate  (cytosol)
   Genes: ERR1022369.contigs.RAST.CDS.392